One subsystem of SRR9220002.asm1 (Gibbons-Lab/2021_microbiome_course_data), a genome-scale metabolic model of an organism or community that the file does not name: 199 reactions and 107 genes (part 2 of 2).
The model file names no subsystems; reactions are grouped by the subsystem or pathway that their identifiers have in BiGG, VMH, KEGG or MetaCyc, so a group may be only a fragment of its pathway.

reaction | equation | compartment | EC | gene rule | PMID
Ornithine transport via ABC system (periplasm) | ATP [cytosol] + H2O [cytosol] + Ornithine [periplasm] → ADP [cytosol] + H+ [cytosol] + Ornithine [cytosol] + Phosphate [cytosol] | several | 3.6.3.21 | k141_28_129 or k141_28_174 or (k141_7_6 and k141_7_7) or (k141_28_129 and k141_28_236 and k141_7_6) or (k141_28_129 and k141_7_6 and k141_7_8) or (k141_28_125 and k141_28_129 and k141_28_236 and k141_28_33) | -
Phosphatidate transport via ABC system (n-C12:0, periplasm) | ATP [cytosol] + H2O [cytosol] + 1,2-didodecanoyl-sn-glycerol 3-phosphate [cytosol] → ADP [cytosol] + H+ [cytosol] + 1,2-didodecanoyl-sn-glycerol 3-phosphate [periplasm] + Phosphate [cytosol] | several | - | k141_22_13 or k141_22_14 | -
Phosphatidate transport via ABC system (n-C14:0, periplasm) | ATP [cytosol] + H2O [cytosol] + 1,2-ditetradecanoyl-sn-glycerol 3-phosphate [cytosol] → ADP [cytosol] + H+ [cytosol] + 1,2-ditetradecanoyl-sn-glycerol 3-phosphate [periplasm] + Phosphate [cytosol] | several | - | k141_22_13 or k141_22_14 | -
Phosphatidate transport via ABC system (n-C14:1, periplasm) | ATP [cytosol] + H2O [cytosol] + 1,2-ditetradec-7-enoyl-sn-glycerol 3-phosphate [cytosol] → ADP [cytosol] + H+ [cytosol] + 1,2-ditetradec-7-enoyl-sn-glycerol 3-phosphate [periplasm] + Phosphate [cytosol] | several | - | k141_22_13 or k141_22_14 | -
Phosphatidate transport via ABC system (n-C16:0, periplasm) | ATP [cytosol] + H2O [cytosol] + 1,2-dihexadecanoyl-sn-glycerol 3-phosphate [cytosol] → ADP [cytosol] + H+ [cytosol] + 1,2-dihexadecanoyl-sn-glycerol 3-phosphate [periplasm] + Phosphate [cytosol] | several | - | k141_22_13 or k141_22_14 | -
Phosphatidate transport via ABC system (n-C16:1, periplasm) | ATP [cytosol] + H2O [cytosol] + 1,2-dihexadec-9-enoyl-sn-glycerol 3-phosphate [cytosol] → ADP [cytosol] + H+ [cytosol] + 1,2-dihexadec-9-enoyl-sn-glycerol 3-phosphate [periplasm] + Phosphate [cytosol] | several | - | k141_22_13 or k141_22_14 | -
Phosphatidate transport via ABC system (n-C18:0, periplasm) | ATP [cytosol] + H2O [cytosol] + 1,2-dioctadecanoyl-sn-glycerol 3-phosphate [cytosol] → ADP [cytosol] + H+ [cytosol] + 1,2-dioctadecanoyl-sn-glycerol 3-phosphate [periplasm] + Phosphate [cytosol] | several | - | k141_22_13 or k141_22_14 | -
Phosphatidate transport via ABC system (n-C18:1, periplasm) | ATP [cytosol] + H2O [cytosol] + 1,2-dioctadec-11-enoyl-sn-glycerol 3-phosphate [cytosol] → ADP [cytosol] + H+ [cytosol] + 1,2-dioctadec-11-enoyl-sn-glycerol 3-phosphate [periplasm] + Phosphate [cytosol] | several | - | k141_22_13 or k141_22_14 | -
Phosphatidylethanolamine transport via ABC system (n-C12:0, periplasm) | ATP [cytosol] + H2O [cytosol] + Phosphatidylethanolamine (didodecanoyl, n-C12:0) [cytosol] → ADP [cytosol] + H+ [cytosol] + Phosphatidylethanolamine (didodecanoyl, n-C12:0) [periplasm] + Phosphate [cytosol] | several | - | k141_22_13 or k141_22_14 | -
Phosphatidylethanolamine transport via ABC system (n-C14:0, periplasm) | ATP [cytosol] + H2O [cytosol] + Phosphatidylethanolamine (ditetradecanoyl, n-C14:0) [cytosol] → ADP [cytosol] + H+ [cytosol] + Phosphatidylethanolamine (ditetradecanoyl, n-C14:0) [periplasm] + Phosphate [cytosol] | several | - | k141_22_13 or k141_22_14 | -
Phosphatidylethanolamine transport via ABC system (n-C14:1, periplasm) | ATP [cytosol] + H2O [cytosol] + Phosphatidylethanolamine (ditetradec-7-enoyl, n-C14:1) [cytosol] → ADP [cytosol] + H+ [cytosol] + Phosphatidylethanolamine (ditetradec-7-enoyl, n-C14:1) [periplasm] + Phosphate [cytosol] | several | - | k141_22_13 or k141_22_14 | -
Phosphatidylethanolamine transport via ABC system (n-C16:0, periplasm) | ATP [cytosol] + H2O [cytosol] + Phosphatidylethanolamine (dihexadecanoyl, n-C16:0) [cytosol] → ADP [cytosol] + H+ [cytosol] + Phosphatidylethanolamine (dihexadecanoyl, n-C16:0) [periplasm] + Phosphate [cytosol] | several | - | k141_22_13 or k141_22_14 | -
Phosphatidylethanolamine transport via ABC system (n-C16:1, periplasm) | ATP [cytosol] + H2O [cytosol] + Phosphatidylethanolamine (dihexadec-9enoyl, n-C16:1) [cytosol] → ADP [cytosol] + H+ [cytosol] + Phosphatidylethanolamine (dihexadec-9enoyl, n-C16:1) [periplasm] + Phosphate [cytosol] | several | - | k141_22_13 or k141_22_14 | -
Phosphatidylethanolamine transport via ABC system (n-C18:0, periplasm) | ATP [cytosol] + H2O [cytosol] + Phosphatidylethanolamine (dioctadecanoyl, n-C18:0) [cytosol] → ADP [cytosol] + H+ [cytosol] + Phosphatidylethanolamine (dioctadecanoyl, n-C18:0) [periplasm] + Phosphate [cytosol] | several | - | k141_22_13 or k141_22_14 | -
Phosphatidylethanolamine transport via ABC system (n-C18:1, periplasm) | ATP [cytosol] + H2O [cytosol] + Phosphatidylethanolamine (dioctadec-11-enoyl, n-C18:1) [cytosol] → ADP [cytosol] + H+ [cytosol] + Phosphatidylethanolamine (dioctadec-11-enoyl, n-C18:1) [periplasm] + Phosphate [cytosol] | several | - | k141_22_13 or k141_22_14 | -
Phosphatidylglycerol transport via ABC system (n-C12:0, periplasm) | ATP [cytosol] + H2O [cytosol] + Phosphatidylglycerol (didodecanoyl, n-C12:0) [cytosol] → ADP [cytosol] + H+ [cytosol] + Phosphatidylglycerol (didodecanoyl, n-C12:0) [periplasm] + Phosphate [cytosol] | several | - | k141_22_13 or k141_22_14 | -
Phosphatidylglycerol transport via ABC system (n-C14:0, periplasm) | ATP [cytosol] + H2O [cytosol] + Phosphatidylglycerol (ditetradecanoyl, n-C14:0) [cytosol] → ADP [cytosol] + H+ [cytosol] + Phosphatidylglycerol (ditetradecanoyl, n-C14:0) [periplasm] + Phosphate [cytosol] | several | - | k141_22_13 or k141_22_14 | -
Phosphatidylglycerol transport via ABC system (n-C14:1, periplasm) | ATP [cytosol] + H2O [cytosol] + Phosphatidylglycerol (ditetradec-7-enoyl, n-C14:1) [cytosol] → ADP [cytosol] + H+ [cytosol] + Phosphatidylglycerol (ditetradec-7-enoyl, n-C14:1) [periplasm] + Phosphate [cytosol] | several | - | k141_22_13 or k141_22_14 | -
Phosphatidylglycerol transport via ABC system (n-C16:0, periplasm) | ATP [cytosol] + H2O [cytosol] + Phosphatidylglycerol (dihexadecanoyl, n-C16:0) [cytosol] → ADP [cytosol] + H+ [cytosol] + Phosphatidylglycerol (dihexadecanoyl, n-C16:0) [periplasm] + Phosphate [cytosol] | several | - | k141_22_13 or k141_22_14 | -
Phosphatidylglycerol transport via ABC system (n-C16:1, periplasm) | ATP [cytosol] + H2O [cytosol] + Phosphatidylglycerol (dihexadec-9-enoyl, n-C16:1) [cytosol] → ADP [cytosol] + H+ [cytosol] + Phosphatidylglycerol (dihexadec-9-enoyl, n-C16:1) [periplasm] + Phosphate [cytosol] | several | - | k141_22_13 or k141_22_14 | -
Phosphatidylglycerol transport via ABC system (n-C18:0, periplasm) | ATP [cytosol] + H2O [cytosol] + Phosphatidylglycerol (dioctadecanoyl, n-C18:0) [cytosol] → ADP [cytosol] + H+ [cytosol] + Phosphatidylglycerol (dioctadecanoyl, n-C18:0) [periplasm] + Phosphate [cytosol] | several | - | k141_22_13 or k141_22_14 | -
Phosphatidylglycerol transport via ABC system (n-C18:1, periplasm) | ATP [cytosol] + H2O [cytosol] + Phosphatidylglycerol (dioctadec-11-enoyl, n-C18:1) [cytosol] → ADP [cytosol] + H+ [cytosol] + Phosphatidylglycerol (dioctadec-11-enoyl, n-C18:1) [periplasm] + Phosphate [cytosol] | several | - | k141_22_13 or k141_22_14 | -
Phosphatidylglycerophosphate transport via ABC system (n-C12:0, periplasm) | ATP [cytosol] + H2O [cytosol] + Phosphatidylglycerophosphate (didodecanoyl, n-C12:0) [cytosol] → ADP [cytosol] + H+ [cytosol] + Phosphatidylglycerophosphate (didodecanoyl, n-C12:0) [periplasm] + Phosphate [cytosol] | several | - | k141_22_13 or k141_22_14 | -
Phosphatidylglycerophosphate transport via ABC system (n-C14:0, periplasm) | ATP [cytosol] + H2O [cytosol] + Phosphatidylglycerophosphate (ditetradecanoyl, n-C14:0) [cytosol] → ADP [cytosol] + H+ [cytosol] + Phosphatidylglycerophosphate (ditetradecanoyl, n-C14:0) [periplasm] + Phosphate [cytosol] | several | - | k141_22_13 or k141_22_14 | -
Phosphatidylglycerophosphate transport via ABC system (n-C14:1, periplasm) | ATP [cytosol] + H2O [cytosol] + Phosphatidylglycerophosphate (ditetradec-7-enoyl, n-C14:1) [cytosol] → ADP [cytosol] + H+ [cytosol] + Phosphatidylglycerophosphate (ditetradec-7-enoyl, n-C14:1) [periplasm] + Phosphate [cytosol] | several | - | k141_22_13 or k141_22_14 | -
Phosphatidylglycerophosphate transport via ABC system (n-C16:0, periplasm) | ATP [cytosol] + H2O [cytosol] + Phosphatidylglycerophosphate (dihexadecanoyl, n-C16:0) [cytosol] → ADP [cytosol] + H+ [cytosol] + Phosphatidylglycerophosphate (dihexadecanoyl, n-C16:0) [periplasm] + Phosphate [cytosol] | several | - | k141_22_13 or k141_22_14 | -
Phosphatidylglycerophosphate transport via ABC system (n-C16:1, periplasm) | ATP [cytosol] + H2O [cytosol] + Phosphatidylglycerophosphate (dihexadec-9-enoyl, n-C16:1) [cytosol] → ADP [cytosol] + H+ [cytosol] + Phosphatidylglycerophosphate (dihexadec-9-enoyl, n-C16:1) [periplasm] + Phosphate [cytosol] | several | - | k141_22_13 or k141_22_14 | -
Phosphatidylglycerophosphate transport via ABC system (n-C18:0, periplasm) | ATP [cytosol] + H2O [cytosol] + Phosphatidylglycerophosphate (dioctadecanoyl, n-C18:0) [cytosol] → ADP [cytosol] + H+ [cytosol] + Phosphatidylglycerophosphate (dioctadecanoyl, n-C18:0) [periplasm] + Phosphate [cytosol] | several | - | k141_22_13 or k141_22_14 | -
Phosphatidylglycerophosphate transport via ABC system (n-C18:1, periplasm) | ATP [cytosol] + H2O [cytosol] + Phosphatidylglycerophosphate (dioctadec-11-enoyl, n-C18:1) [cytosol] → ADP [cytosol] + H+ [cytosol] + Phosphatidylglycerophosphate (dioctadec-11-enoyl, n-C18:1) [periplasm] + Phosphate [cytosol] | several | - | k141_22_13 or k141_22_14 | -
Na+/Propionate symporter (periplasm) | Sodium [periplasm] + Propionate (n-C3:0) [periplasm] → Sodium [cytosol] + Propionate (n-C3:0) [cytosol] | several | - | k141_21_49 | -
L-proline transport via ABC system (periplasm) | ATP [cytosol] + H2O [cytosol] + L-Proline [periplasm] → ADP [cytosol] + H+ [cytosol] + Phosphate [cytosol] + L-Proline [cytosol] | several | - | k141_20_183 or k141_28_36 or k141_28_45 or (k141_12_10 and k141_20_183) or (k141_28_126 and k141_28_31 and k141_7_7) or (k141_21_90 and k141_21_91 and k141_21_92 and k141_21_93 and k141_21_94) | -
L-proline reversible transport via proton symport (periplasm) | H+ [periplasm] + L-Proline [periplasm] → H+ [cytosol] + L-Proline [cytosol] | several | - | k141_21_118 or k141_28_119 | -
Na+/Proline-L symporter (periplasm) | Sodium [periplasm] + L-Proline [periplasm] → Sodium [cytosol] + L-Proline [cytosol] | several | - | k141_21_49 | -
Putrescine transport via ABC system (periplasm) | ATP [cytosol] + H2O [cytosol] + Putrescine [periplasm] → ADP [cytosol] + H+ [cytosol] + Phosphate [cytosol] + Putrescine [cytosol] | several | 3.6.3.31 | k141_21_20 or k141_5_131 or (k141_21_20 and k141_21_22) or (k141_21_21 and k141_21_22) or (k141_20_25 and k141_21_21 and k141_21_22) or (k141_21_113 and k141_21_20 and k141_21_22) or (k141_21_20 and k141_21_21 and k141_21_22) or (k141_21_20 and k141_21_22 and k141_4_2) | -
Putrescine transport in via proton symport | H+ [periplasm] + Putrescine [periplasm] → H+ [cytosol] + Putrescine [cytosol] | several | - | k141_28_22 | -
Quinate transport (periplasm) | Quinate [periplasm] ⇌ Quinate [cytosol] | several | - | - | -
Quinateproton symport transport | H+ [periplasm] + Quinate [periplasm] → H+ [cytosol] + Quinate [cytosol] | several | - | k141_28_119 | -
R 3 Hydroxy acid transport diffusion C101   periplasm | 3 Hydroxy 4Z decenic acid [periplasm] ⇌ 3 Hydroxy 4Z decenic acid [cytosol] | several | - | - | -
R 3 Hydroxy acid transport diffusion C50   periplasm | 3 Hydroxypentanoic acid [periplasm] ⇌ 3 Hydroxypentanoic acid [cytosol] | several | - | - | -
R 3 Hydroxy acid transport diffusion C80   periplasm | 3 hydroxyoctanoic acid [periplasm] ⇌ 3 hydroxyoctanoic acid [cytosol] | several | - | - | -
D-ribose transport via ABC system (periplasm) | ATP [cytosol] + H2O [cytosol] + D-Ribose [periplasm] → ADP [cytosol] + H+ [cytosol] + Phosphate [cytosol] + D-Ribose [cytosol] | several | 3.6.3.17 | k141_20_177 or k141_20_190 or (k141_20_177 and k141_2_19) or (k141_28_503 and k141_2_19) | -
Salmochelin S4 transport via ABC system periplasm | ATP [cytosol] + H2O [cytosol] + Salmochelin-S4 [cytosol] → ADP [cytosol] + H+ [cytosol] + Phosphate [cytosol] + Salmochelin-S4 [periplasm] | several | - | k141_22_14 | -
L-serine via sodium symport (periplasm) | Sodium [periplasm] + L-Serine [periplasm] → Sodium [cytosol] + L-Serine [cytosol] | several | - | k141_7_3 | -
Shikimate transport in via proton symport (periplasm) | H+ [periplasm] + Shikimate [periplasm] → H+ [cytosol] + Shikimate [cytosol] | several | - | k141_21_104 or k141_28_119 | -
Sulfite transport via ABC system (periplasm) | ATP [cytosol] + H2O [cytosol] + Sulfite [periplasm] → ADP [cytosol] + H+ [cytosol] + Phosphate [cytosol] + Sulfite [cytosol] | several | - | k141_19_37 or (k141_21_21 and k141_2_30 and k141_5_131) | -
Sucrose transport via PEP:Pyr  (periplasm) | Phosphoenolpyruvate [cytosol] + Sucrose [periplasm] → Pyruvate [cytosol] + Sucrose 6-phosphate [cytosol] | several | - | k141_5_108 | -
L-threonine transport via ABC system (periplasm) | ATP [cytosol] + H2O [cytosol] + L-Threonine [periplasm] → ADP [cytosol] + H+ [cytosol] + Phosphate [cytosol] + L-Threonine [cytosol] | several | - | k141_7_29 and k141_7_30 and k141_7_31 and k141_7_32 | -
L-threonine  via sodium symport (periplasm) | Sodium [periplasm] + L-Threonine [periplasm] → Sodium [cytosol] + L-Threonine [cytosol] | several | - | k141_7_3 | -
Trinitrotoluene transport via diffusion  periplasm to cytosol  irreversible | 2 4 6 Trinitrotoluene [periplasm] → 2 4 6 Trinitrotoluene [cytosol] | several | - | - | -
Trehalose transport via PEP:Pyr PTS (periplasm) | Phosphoenolpyruvate [cytosol] + Trehalose [periplasm] → Pyruvate [cytosol] + Alpha,alpha'-Trehalose 6-phosphate [cytosol] | several | 2.7.1.69 | k141_5_108 or k141_5_307 | -
UHBZ1t LPAREN pp RPAREN | 4-Hydroxybenzoate [periplasm] + H+ [periplasm] → 4-Hydroxybenzoate [cytosol] + H+ [cytosol] | several | - | k141_20_78 | -
Uric acid transporter | H+ [periplasm] + Urate [periplasm] → H+ [cytosol] + Urate [cytosol] | several | - | k141_28_260 | -
Uracil transport in via proton symport (periplasm) | H+ [periplasm] + Uracil [periplasm] → H+ [cytosol] + Uracil [cytosol] | several | - | k141_28_170 or k141_28_260 | -
Urea transport via facilitate diffusion (periplasm) | Urea [periplasm] ⇌ Urea [cytosol] | several | - | k141_16_65 | -
L-valine transport via ABC system (periplasm) | ATP [cytosol] + H2O [cytosol] + L-Valine [periplasm] → ADP [cytosol] + H+ [cytosol] + Phosphate [cytosol] + L-Valine [cytosol] | several | - | (k141_28_126 and k141_28_31 and k141_7_7) or (k141_7_29 and k141_7_30 and k141_7_31 and k141_7_32) | -
Xanthine transport in via proton symport (periplasm) | H+ [periplasm] + Xanthine [periplasm] → H+ [cytosol] + Xanthine [cytosol] | several | - | k141_28_170 or k141_28_260 | -
Xanthine reversible transport (periplasm) | Xanthine [periplasm] ⇌ Xanthine [cytosol] | several | - | - | -
D-xylose transport via ABC system (periplasm) | ATP [cytosol] + H2O [cytosol] + D-Xylose [periplasm] → ADP [cytosol] + H+ [cytosol] + Phosphate [cytosol] + D-Xylose [cytosol] | several | - | k141_20_177 | -
D-xylose transport in via proton symport (periplasm) | H+ [periplasm] + D-Xylose [periplasm] → H+ [cytosol] + D-Xylose [cytosol] | several | - | k141_20_78 | -
Autoinducer-2 ABC transporter | ATP [cytosol] + H2O [cytosol] + (2R,4S)-2-methyl-2,3,3,4-tetrahydroxytetrahydrofuran [periplasm] → ADP [cytosol] + H+ [cytosol] + (2R,4S)-2-methyl-2,3,3,4-tetrahydroxytetrahydrofuran [cytosol] + Phosphate [cytosol] | several | - | k141_20_177 | -
Quorum signal AI-2 exporter | (2R,4S)-2-methyl-2,3,3,4-tetrahydroxytetrahydrofuran [cytosol] → (2R,4S)-2-methyl-2,3,3,4-tetrahydroxytetrahydrofuran [periplasm] | several | - | - | -
L-arabinose transport via ABC system (periplasm) | L-Arabinose [periplasm] + ATP [cytosol] + H2O [cytosol] → ADP [cytosol] + L-Arabinose [cytosol] + H+ [cytosol] + Phosphate [cytosol] | several | 3.6.3.17 | - | -
L-arabinose transport via proton antiport (periplasm) | L-Arabinose [cytosol] + H+ [periplasm] → L-Arabinose [periplasm] + H+ [cytosol] | several | - | k141_20_24 or k141_28_133 | -
Cadmium (Cd+2) transport out via proton antiport (periplasm) | Cadmium [cytosol] + H+ [periplasm] + Potassium [periplasm] → Cadmium [periplasm] + H+ [cytosol] + Potassium [cytosol] | several | - | k141_20_34 | -
Ammonium transport out via K+ antiport (periplasm) | Potassium [cytosol] + Ammonium [periplasm] → Potassium [periplasm] + Ammonium [cytosol] | several | - | k141_5_47 | -
Cobalt transport out via proton antiporter (periplasm) | Co2+ [cytosol] + H+ [periplasm] + Potassium [periplasm] → Co2+ [periplasm] + H+ [cytosol] + Potassium [cytosol] | several | - | k141_20_34 | -
H+/K+ gastric/non-gastric P-ATPase and ABC ATPase (periplasm) | ATP [cytosol] + H2O [cytosol] + Potassium [periplasm] → ADP [cytosol] + H+ [periplasm] + Potassium [cytosol] + Phosphate [cytosol] | several | 3.6.3.10, 3.6.3.12 | k141_5_37 and k141_5_38 and k141_5_39 | -
Nickel transport out via antiport (periplasm) | H+ [periplasm] + Potassium [periplasm] + Nickel [cytosol] → H+ [cytosol] + Potassium [cytosol] + Nickel [periplasm] | several | - | k141_20_34 | -
Zinc transport out via antiport (periplasm) | H+ [periplasm] + Potassium [periplasm] + Zinc [cytosol] → H+ [cytosol] + Potassium [cytosol] + Zinc [periplasm] | several | - | k141_20_34 | -
Choline transport via ABC system (periplasm) | ATP [cytosol] + Choline [periplasm] + H2O [cytosol] → ADP [cytosol] + Choline [cytosol] + H+ [cytosol] + Phosphate [cytosol] | several | - | k141_7_14 | -
Choline transport via proton antiport (periplasm) | Choline [cytosol] + H+ [periplasm] → Choline [periplasm] + H+ [cytosol] | several | - | - | -
D-carnitine transport via ABC system (periplasm) | ATP [cytosol] + D-Carnitine [periplasm] + H2O [cytosol] → ADP [cytosol] + D-Carnitine [cytosol] + H+ [cytosol] + Phosphate [cytosol] | several | - | k141_20_183 or k141_28_36 or (k141_12_10 and k141_20_183) | -
L-carnitine/D-carnitine antiporter (periplasm) | D-Carnitine [cytosol] + L-Carnitine [periplasm] → D-Carnitine [periplasm] + L-Carnitine [cytosol] | several | - | - | -
D-carnitine outward transport (H+ antiport) | D-Carnitine [periplasm] + H+ [periplasm] → D-Carnitine [cytosol] + H+ [cytosol] | several | - | k141_28_119 | -
Chromate transport via ABC system (periplasm) | ATP [cytosol] + Chromate [periplasm] + H2O [cytosol] → ADP [cytosol] + Chromate [cytosol] + H+ [cytosol] + Phosphate [cytosol] | several | - | k141_19_37 or (k141_21_21 and k141_2_30 and k141_5_131) | -
Chromate transport out via proton antiport (cytoplasm to periplasm) | Chromate [cytosol] + H+ [periplasm] → Chromate [periplasm] + H+ [cytosol] | several | - | - | -
L-cysteine export via ABC system (cytoplasm to periplasm) | ATP [cytosol] + L-Cysteine [cytosol] + H2O [cytosol] → ADP [cytosol] + L-Cysteine [periplasm] + H+ [cytosol] + Phosphate [cytosol] | several | 3.6.3.21 | k141_16_3 or (k141_16_3 and k141_28_265) | -
L-cysteine uptake via ABC system (periplasm) | ATP [cytosol] + L-Cysteine [periplasm] + H2O [cytosol] → ADP [cytosol] + L-Cysteine [cytosol] + H+ [cytosol] + Phosphate [cytosol] | several | 3.6.3.21 | k141_28_234 and k141_28_235 and k141_28_236 | -
Glycine betaine transport via ABC system (periplasm) | ATP [cytosol] + Glycine betaine [periplasm] + H2O [cytosol] → ADP [cytosol] + Glycine betaine [cytosol] + H+ [cytosol] + Phosphate [cytosol] | several | - | k141_28_36 or k141_7_14 | -
Glycine betaine transport via proton antiport (periplasm) | Glycine betaine [cytosol] + H+ [periplasm] → Glycine betaine [periplasm] + H+ [cytosol] | several | - | - | -
Glycine betaine transport via proton symport (periplasm) | Glycine betaine [periplasm] + H+ [periplasm] → Glycine betaine [cytosol] + H+ [cytosol] | several | - | k141_28_119 | -
Glycine transport in via proton symport (periplasm) | Glycine [periplasm] + H+ [periplasm] → Glycine [cytosol] + H+ [cytosol] | several | - | k141_5_6 | -
Glycine transport via facillitated diffusion | Glycine [cytosol] ⇌ Glycine [periplasm] | several | - | k141_16_65 | -
Glutathione export via ABC system (cytoplasm to periplasm) | ATP [cytosol] + Reduced glutathione [cytosol] + H2O [cytosol] → ADP [cytosol] + Reduced glutathione [periplasm] + H+ [cytosol] + Phosphate [cytosol] | several | - | k141_16_3 or k141_22_13 or (k141_16_3 and k141_28_265) | -
Reduced glutathione via ABC system (periplasm) | ATP [cytosol] + Reduced glutathione [periplasm] + H2O [cytosol] → ADP [cytosol] + Reduced glutathione [cytosol] + H+ [cytosol] + Phosphate [cytosol] | several | - | (k141_20_59 and k141_20_87 and k141_20_88) or (k141_20_59 and k141_20_86 and k141_20_87 and k141_20_88) | -
Lactose transport via proton aniport (periplasm) | H+ [periplasm] + Lactose [cytosol] → H+ [cytosol] + Lactose [periplasm] | several | - | k141_20_24 or k141_28_133 | -
Lactose transport via proton symport (periplasm) | H+ [periplasm] + Lactose [periplasm] → H+ [cytosol] + Lactose [cytosol] | several | - | k141_15_13 | -
Melibiose transport in via symport (periplasm) | H+ [periplasm] + Melibiose [periplasm] → H+ [cytosol] + Melibiose [cytosol] | several | - | k141_15_50 | -
Melibiose transport in via antiport (periplasm) | H+ [periplasm] + Melibiose [cytosol] → H+ [cytosol] + Melibiose [periplasm] | several | - | k141_20_24 or k141_28_133 | -
L-phenylalanine reversible transport via proton symport (periplasm) | H+ [periplasm] + L-Phenylalanine [periplasm] → H+ [cytosol] + L-Phenylalanine [cytosol] | several | - | k141_21_118 or k141_21_82 | -
L-phenylalanine transport out (periplasm) | L-Phenylalanine [cytosol] → L-Phenylalanine [periplasm] | several | - | k141_21_82 | -
Spermidine transport via ABC system (periplasm) | ATP [cytosol] + H2O [cytosol] + Spermidine [periplasm] → ADP [cytosol] + H+ [cytosol] + Phosphate [cytosol] + Spermidine [cytosol] | several | 3.6.3.31 | k141_21_20 or k141_5_131 or (k141_21_113 and k141_21_20 and k141_21_22) or (k141_21_20 and k141_21_22 and k141_4_2) | -
Spermidine transport out via proton antiport (periplasm) | H+ [periplasm] + Spermidine [cytosol] → H+ [cytosol] + Spermidine [periplasm] | several | - | - | -
L-tryptophan reversible transport via proton symport (periplasm) | H+ [periplasm] + L-Tryptophan [periplasm] → H+ [cytosol] + L-Tryptophan [cytosol] | several | - | k141_21_118 or k141_21_82 | -
L-tryptophan transport out (periplasm) | L-Tryptophan [cytosol] → L-Tryptophan [periplasm] | several | - | k141_21_82 | -
L-tyrosine reversible transport via proton symport (periplasm) | H+ [periplasm] + L-Tyrosine [periplasm] → H+ [cytosol] + L-Tyrosine [cytosol] | several | - | k141_21_118 or k141_21_82 | -
L-tyrosine transport out (periplasm) | L-Tyrosine [cytosol] → L-Tyrosine [periplasm] | several | - | k141_21_82 | -

Subsystem: Transport, Inner Membrane